Folate metabolism in Escherichia coli STEC 7v
Subsystem of AGORA2 Escherichia coli STEC 7v, a genome-scale metabolic model of Escherichia coli STEC 7v, version 2.01. It holds 24 reactions and 21 genes.

1. 4-amino-4-deoxychorismate synthase, EC 2.6.1.85
   chorismate + L-glutamine -> 4-amino-4-deoxychorismate + L-glutamate  (cytosol)
   Genes: 754082.3.2143_22.peg or 754082.3.3878_21.peg

2. 4-aminobenzoate synthase, EC 4.1.3.38
   4-amino-4-deoxychorismate -> 4-Aminobenzoate + proton + Pyruvate  (cytosol)
   Genes: 754082.3.1762.peg

3. dihydropteroate synthase, EC 2.5.1.15
   2-Amino-4-hydroxy-6-hydroxymethyl-7,8-dihydropteridine + 4-Aminobenzoate -> Dihydropteroate + Water  (cytosol)
   Genes: ECSTEC7V_RS19105

4. dihydrofolate synthase, EC 6.3.2.12
   ATP + Dihydropteroate + L-glutamate -> ADP + 7,8-Dihydrofolate + proton + hydrogenphosphate  (cytosol)
   Genes: 754082.3.2700_11_19.peg

5. dihydrofolate reductase, EC 1.5.1.3
   7,8-Dihydrofolate + Nicotinamide adenine dinucleotide phosphate <-> Folate + Nicotinamide adenine dinucleotide phosphate - reduced  (cytosol)
   Genes: ECSTEC7V_RS09950 or (ECSTEC7V_RS26290 or ECSTEC7V_RS00375)

6. Dihydrofolate Reductase, EC 1.5.1.3
   7,8-Dihydrofolate + proton + Nicotinamide adenine dinucleotide phosphate - reduced <-> Nicotinamide adenine dinucleotide phosphate + 5,6,7,8-Tetrahydrofolate  (cytosol)
   Genes: 754082.3.81_12.peg or 754082.3.82_12.peg

7. TetrahydrofolateL-glutamate gamma-ligase (ADP-forming), EC 6.3.2.17
   ATP + L-glutamate + 5,6,7,8-Tetrahydrofolate -> ADP + proton + hydrogenphosphate + Tetrahydrofolyl-[Glu](2)  (cytosol)
   Genes: 754082.3.2700_11_19.peg

8. dihydropteroate synthase, EC 2.5.1.15
   2-Amino-4-hydroxy-6-hydroxymethyl-7,8-dihydropteridine diphosphate + 4-Aminobenzoate -> Dihydropteroate + Diphosphate  (cytosol)
   Genes: 754082.3.3714.peg

9. Folylpolyglutamate Synthetase (10Fthf), EC 6.3.2.17
   10-Formyltetrahydrofolate + ATP + 4 L-glutamate -> 10-formyltetrahydrofolate-[Glu](5) + ADP + 3 Water + proton + hydrogenphosphate  (cytosol)
   Genes: ECSTEC7V_RS13870 and ECSTEC7V_RS13870

10. alkaline phosphatase (Dihydroneopterin), EC 3.1.3.1
   7,8-dihydroneopterin 3-triphosphate(4-) + 3 Water -> Dihydroneopterin + 2 proton + 3 hydrogenphosphate  (cytosol)
   Genes: ECSTEC7V_RS02360

11. dihydroneopterin aldolase, EC 4.1.2.25
   Dihydroneopterin -> 2-Amino-4-hydroxy-6-hydroxymethyl-7,8-dihydropteridine + glycolaldehyde  (cytosol)
   Genes: 754082.3.3603_7.peg

12. 2-amino-4-hydroxy-6-hydroxymethyldihydropteridine diphosphokinase, EC 2.7.6.3
   2-Amino-4-hydroxy-6-hydroxymethyl-7,8-dihydropteridine + ATP -> 2-Amino-4-hydroxy-6-hydroxymethyl-7,8-dihydropteridine diphosphate + AMP + proton  (cytosol)
   Genes: 754082.3.179.peg

13. Meso-diaminopimelate D-dehydrogenase, EC 1.4.1.16
   meso-2,6-Diaminoheptanedioate + Water + Nicotinamide adenine dinucleotide phosphate <-> proton + L-2-Amino-6-oxopimelate + Nicotinamide adenine dinucleotide phosphate - reduced + Ammonium  (cytosol)
   Genes: 754082.3.3350.peg

14. Dihydroneopterin triphosphate pyrophosphatase, EC 3.6.1.-
   7,8-dihydroneopterin 3-triphosphate(4-) + Water -> Dihydroneopterin monophosphate + proton + Diphosphate  (cytosol)

15. Dihydroneopterin monophosphate dephosphorylase, EC 3.6.1.-
   Dihydroneopterin monophosphate + Water -> Dihydroneopterin + hydrogenphosphate  (cytosol)

16. 5-Formethyltetrahydrofolate Cyclo-Ligase, EC 6.3.3.2
   5-formyltetrahydrofolate(2-) + ATP -> ADP + 5,10-Methenyltetrahydrofolate + hydrogenphosphate  (cytosol)
   Genes: ECSTEC7V_RS17675

17. Methenyltetrahydrofolate Cyclohydrolase, EC 3.5.4.9
   Water + 5,10-Methenyltetrahydrofolate <-> 10-Formyltetrahydrofolate + proton  (cytosol)
   Genes: ECSTEC7V_RS03200 and ECSTEC7V_RS03200

18. formyltetrahydrofolate deformylase, EC 3.5.1.10
   10-Formyltetrahydrofolate + Water -> Formate + proton + 5,6,7,8-Tetrahydrofolate  (cytosol)
   Genes: ECSTEC7V_RS06905

19. Methylenetetrahydrofolate Dehydrogenase (NADP), EC 1.5.1.5
   5,10-Methylenetetrahydrofolate + Nicotinamide adenine dinucleotide phosphate <-> 5,10-Methenyltetrahydrofolate + Nicotinamide adenine dinucleotide phosphate - reduced  (cytosol)
   Genes: ECSTEC7V_RS03200 and ECSTEC7V_RS03200

20. methylenetetrahydrofolate reductase NADPH2, EC 1.5.1.20
   5-Methyltetrahydrofolate + Nicotinamide adenine dinucleotide phosphate <-> 2 proton + 5,10-Methylenetetrahydrofolate + Nicotinamide adenine dinucleotide phosphate - reduced  (cytosol)
   Genes: ECSTEC7V_RS23350

21. GTP 7, 8-8, 9-Dihydrolase, EC 3.5.4.16
   GTP + Water -> Formamidopyrimidine nucleoside triphosphate  (cytosol)
   Genes: ECSTEC7V_RS12930

22. Formamidopyrimidine Nucleoside Triphosphate 7, 8-8, 9-Dihydrolase, EC 3.5.4.16
   Formamidopyrimidine nucleoside triphosphate + Water -> 2,5-Diaminopyrimidine nucleoside triphosphate + Formate + proton  (cytosol)
   Genes: ECSTEC7V_RS12930

23. GTP 7, 8-8, 9-Dihydrolase, EC 3.5.4.16
   2,5-Diaminopyrimidine nucleoside triphosphate -> 2,5-Diamino-6-(5-triphosphoryl-3,4-trihydroxy-2-oxopentyl)- amino-4-oxopyrimidine  (cytosol)
   Genes: ECSTEC7V_RS12930

24. 2-Amino-4-Hydroxy-6- (Erythro-1, 2, 3-Trihydroxypropyl) Dihydropteridine Triphosphate 7, 8-8, 9-Dihydrolase, EC 3.5.4.16
   7,8-dihydroneopterin 3-triphosphate(4-) + Water -> 2,5-Diamino-6-(5-triphosphoryl-3,4-trihydroxy-2-oxopentyl)- amino-4-oxopyrimidine  (cytosol)
   Genes: ECSTEC7V_RS12930

Genes: 754082.3.1762.peg, 754082.3.2143_22.peg, 754082.3.3878_21.peg, ECSTEC7V_RS02360, 754082.3.3350.peg, ECSTEC7V_RS09950, ECSTEC7V_RS26290, ECSTEC7V_RS00375, 754082.3.81_12.peg, 754082.3.82_12.peg, 754082.3.2700_11_19.peg, 754082.3.3603_7.peg, ECSTEC7V_RS19105, 754082.3.3714.peg, ECSTEC7V_RS13870, ECSTEC7V_RS17675, ECSTEC7V_RS06905, 754082.3.179.peg, ECSTEC7V_RS23350, ECSTEC7V_RS03200, ECSTEC7V_RS12930